Metabolic pathways - Methylocapsa polymorpha (part 2 of 7)
KEGG pathway mpol01100
Organism: Methylocapsa polymorpha (Prokaryotes > Bacteria > Alphaproteobacteria > Methylocapsa)
The steps and any description are KEGG's general ones. This genome's genes are matched to them by orthology.

## Lysine biosynthesis, succinyl-DAP pathway, aspartate => lysine (module M00016, complete in this genome)
7) N-Succinyl-LL-2,6-diaminoheptanedioate <=> LL-2,6-Diaminoheptanedioate. N-Succinyl-LL-2,6-diaminoheptanedioate + H2O <=> Succinate + LL-2,6-Diaminoheptanedioate (R02734, EC 3.5.1.18). Catalysed by succinyl-diaminopimelate desuccinylase: dapE (RZS28_14830).
8) LL-2,6-Diaminoheptanedioate <=> meso-2,6-Diaminoheptanedioate (R02735, EC 5.1.1.7). Catalysed by diaminopimelate epimerase: dapF (RZS28_07320).
9) meso-2,6-Diaminoheptanedioate <=> L-Lysine. meso-2,6-Diaminoheptanedioate <=> L-Lysine + CO2 (R00451, EC 4.1.1.20). Catalysed by diaminopimelate decarboxylase: lysA (RZS28_13525).

## Formaldehyde assimilation, serine pathway (module M00346, complete in this genome)
1) Glycine <=> L-Serine. 5,10-Methylenetetrahydrofolate + Glycine + H2O <=> Tetrahydrofolate + L-Serine (R00945, EC 2.1.2.1). Catalysed by glycine hydroxymethyltransferase: glyA (RZS28_14470).
2) L-Serine <=> Hydroxypyruvate. L-Serine + Glyoxylate <=> Hydroxypyruvate + Glycine (R00588, EC 2.6.1.45). Catalysed by alanine-glyoxylate transaminase / serine-glyoxylate transaminase / serine-pyruvate transaminase: RZS28_09820.
3) Hydroxypyruvate <=> D-Glycerate. D-Glycerate + NAD+ <=> Hydroxypyruvate + NADH + H+ (R01388, EC 1.1.1.26, 1.1.1.29). Catalysed by glyoxylate reductase: RZS28_04515; glycerate dehydrogenase: RZS28_09825.
4) D-Glycerate <=> 2-Phospho-D-glycerate. D-Glycerate + ATP <=> 2-Phospho-D-glycerate + ADP (R08572, EC 2.7.1.165). Catalysed by glycerate 2-kinase: RZS28_09815.
5) 2-Phospho-D-glycerate <=> Phosphoenolpyruvate. Reaction R00658 (eno), as in step 9 of module M00001.
6) Phosphoenolpyruvate <=> Oxaloacetate. Orthophosphate + Oxaloacetate <=> H2O + Phosphoenolpyruvate + CO2 (R00345, EC 4.1.1.31). Catalysed by phosphoenolpyruvate carboxylase: ppc (RZS28_03785), RZS28_09795.
7) Oxaloacetate <=> (S)-Malate. Reaction R00342 (mdh), as in step 10 of module M00009.
8) (S)-Malate <=> L-Malyl-CoA. ATP + (S)-Malate + CoA <=> ADP + Orthophosphate + L-Malyl-CoA (R01256, EC 6.2.1.9). Catalysed by malate-CoA ligase subunit alpha: sucD (RZS28_09800); malate-CoA ligase subunit beta: RZS28_09805.
9) L-Malyl-CoA <=> Glyoxylate. L-Malyl-CoA <=> Acetyl-CoA + Glyoxylate (R00473, EC 4.1.3.24). Catalysed by malyl-CoA/(S)-citramalyl-CoA lyase: RZS28_09790.
10) Glyoxylate <=> Glycine. Reaction R00588 (RZS28_09820), as in step 2 of module M00346.

## PreQ1 biosynthesis, GTP => 7-Aminomethyl-7-deazaguanine (module M00988, complete in this genome)
1) GTP <=> Formamidopyrimidine nucleoside triphosphate. GTP + H2O <=> Formamidopyrimidine nucleoside triphosphate (R00428, EC 3.5.4.16). Catalysed by GTP cyclohydrolase IA: folE (RZS28_15565).
2) Formamidopyrimidine nucleoside triphosphate <=> 2,5-Diaminopyrimidine nucleoside triphosphate. Formamidopyrimidine nucleoside triphosphate + H2O <=> 2,5-Diaminopyrimidine nucleoside triphosphate + Formate (R05046, EC 3.5.4.16). Catalysed by GTP cyclohydrolase IA: folE.
3) 2,5-Diaminopyrimidine nucleoside triphosphate <=> 2,5-Diamino-6-(5'-triphosphoryl-3',4'-trihydroxy-2'-oxopentyl)-amino-4-oxopyrimidine (R05048, EC 3.5.4.16). Catalysed by GTP cyclohydrolase IA: folE.
4) 2,5-Diamino-6-(5'-triphosphoryl-3',4'-trihydroxy-2'-oxopentyl)-amino-4-oxopyrimidine <=> 7,8-Dihydroneopterin 3'-triphosphate. 7,8-Dihydroneopterin 3'-triphosphate + H2O <=> 2,5-Diamino-6-(5'-triphosphoryl-3',4'-trihydroxy-2'-oxopentyl)-amino-4-oxopyrimidine (R04639, EC 3.5.4.16). Catalysed by GTP cyclohydrolase IA: folE.
5) 7,8-Dihydroneopterin 3'-triphosphate <=> 6-Carboxy-5,6,7,8-tetrahydropterin. 7,8-Dihydroneopterin 3'-triphosphate + H2O <=> 6-Carboxy-5,6,7,8-tetrahydropterin + Acetaldehyde + Triphosphate (R09959, EC 4.1.2.50). Catalysed by 6-pyruvoyltetrahydropterin/6-carboxytetrahydropterin synthase: queD (RZS28_03330), RZS28_11035.
6) 6-Carboxy-5,6,7,8-tetrahydropterin <=> 7-Carboxy-7-carbaguanine. 6-Carboxy-5,6,7,8-tetrahydropterin <=> 7-Carboxy-7-carbaguanine + Ammonia (R10002, EC 4.3.99.3). Catalysed by 7-carboxy-7-deazaguanine synthase: queE (RZS28_03335), queE (RZS28_11030).
7) 7-Carboxy-7-carbaguanine <=> 7-Cyano-7-carbaguanine. 2 ATP + Ammonia + 7-Carboxy-7-carbaguanine <=> 2 AMP + 2 Diphosphate + 7-Cyano-7-carbaguanine (R09978, EC 6.3.4.20). Catalysed by 7-cyano-7-deazaguanine synthase: queC (RZS28_00425), queC (RZS28_11040).
8) 7-Cyano-7-carbaguanine <=> 7-Aminomethyl-7-carbaguanine. 7-Aminomethyl-7-carbaguanine + 2 NADP+ <=> 7-Cyano-7-carbaguanine + 2 NADPH + 2 H+ (R07605, EC 1.7.1.13). Catalysed by 7-cyano-7-deazaguanine reductase: queF (RZS28_16815).

## Glyoxylate cycle (module M00012, complete in this genome)
1) Acetyl-CoA + Oxaloacetate <=> Citrate. Reaction R00351 (gltA), as in step 1 of module M00009.
2) Citrate <=> cis-Aconitate. Reaction R01325 (acnA), as in step 2 of module M00009.
3) cis-Aconitate <=> Isocitrate. Reaction R01900 (acnA), as in step 2 of module M00009.
4) Isocitrate <=> Glyoxylate. Isocitrate <=> Succinate + Glyoxylate (R00479, EC 4.1.3.1). Catalysed by isocitrate/methylisocitrate lyase: RZS28_04630.
5) Acetyl-CoA + Glyoxylate <=> (S)-Malate. (S)-Malate + CoA <=> Acetyl-CoA + H2O + Glyoxylate (R00472, EC 2.3.3.9). Catalysed by malate synthase: RZS28_04150. Alternatively: Reaction R00473 (RZS28_09790), as in step 9 of module M00346. Then: L-Malyl-CoA + H2O <=> (S)-Malate + CoA (R10612). No gene is listed for this reaction.
6) (S)-Malate <=> Oxaloacetate. Reaction R00342 (mdh), as in step 10 of module M00009.

## UDP-MurNAc biosynthesis, Fru-6P => UDP-MurNAc (module M00995, complete in this genome)
1) D-Fructose 6-phosphate <=> D-Glucosamine 6-phosphate. L-Glutamine + D-Fructose 6-phosphate <=> L-Glutamate + D-Glucosamine 6-phosphate (R00768, EC 2.6.1.16). Catalysed by glutamine---fructose-6-phosphate transaminase (isomerizing): glmS (RZS28_18055).
2) D-Glucosamine 6-phosphate <=> alpha-D-Glucosamine 1-phosphate. alpha-D-Glucosamine 1-phosphate <=> D-Glucosamine 6-phosphate (R02060, EC 5.4.2.10). Catalysed by phosphoglucosamine mutase: glmM (RZS28_00710).
3) alpha-D-Glucosamine 1-phosphate <=> N-Acetyl-alpha-D-glucosamine 1-phosphate. Acetyl-CoA + alpha-D-Glucosamine 1-phosphate <=> CoA + N-Acetyl-alpha-D-glucosamine 1-phosphate (R05332, EC 2.3.1.157). Catalysed by bifunctional UDP-N-acetylglucosamine pyrophosphorylase / glucosamine-1-phosphate N-acetyltransferase: glmU (RZS28_18060).
4) N-Acetyl-alpha-D-glucosamine 1-phosphate <=> UDP-N-acetyl-alpha-D-glucosamine. UTP + N-Acetyl-alpha-D-glucosamine 1-phosphate <=> Diphosphate + UDP-N-acetyl-alpha-D-glucosamine (R00416, EC 2.7.7.23). Catalysed by bifunctional UDP-N-acetylglucosamine pyrophosphorylase / glucosamine-1-phosphate N-acetyltransferase: glmU.
5) UDP-N-acetyl-alpha-D-glucosamine <=> UDP-N-acetyl-3-(1-carboxyvinyl)-D-glucosamine. Phosphoenolpyruvate + UDP-N-acetyl-alpha-D-glucosamine <=> UDP-N-acetyl-3-(1-carboxyvinyl)-D-glucosamine + Orthophosphate (R00660, EC 2.5.1.7). Catalysed by UDP-N-acetylglucosamine 1-carboxyvinyltransferase: murA (RZS28_03435).
6) UDP-N-acetyl-3-(1-carboxyvinyl)-D-glucosamine <=> UDP-N-acetylmuramate. UDP-N-acetylmuramate + NAD+ <=> UDP-N-acetyl-3-(1-carboxyvinyl)-D-glucosamine + NADH + H+ (R03191, EC 1.3.1.98). Catalysed by UDP-N-acetylmuramate dehydrogenase: murB (RZS28_12130). Alternatively: UDP-N-acetylmuramate + NADP+ <=> UDP-N-acetyl-3-(1-carboxyvinyl)-D-glucosamine + NADPH + H+ (R03192, EC 1.3.1.98). Catalysed by UDP-N-acetylmuramate dehydrogenase: murB.

## Tryptophan biosynthesis, chorismate => tryptophan (module M00023, complete in this genome)
1) Chorismate <=> Anthranilate. Chorismate + Ammonia <=> Anthranilate + Pyruvate + H2O (R00985, EC 4.1.3.27). Catalysed by anthranilate synthase component I: trpE (RZS28_16870); anthranilate synthase component II: RZS28_16880. Alternatively: Chorismate + L-Glutamine <=> Anthranilate + Pyruvate + L-Glutamate (R00986, EC 4.1.3.27). Catalysed by anthranilate synthase component I: trpE; anthranilate synthase component II: RZS28_16880.
2) Anthranilate <=> N-(5-Phospho-D-ribosyl)anthranilate. N-(5-Phospho-D-ribosyl)anthranilate + Diphosphate <=> Anthranilate + 5-Phospho-alpha-D-ribose 1-diphosphate (R01073, EC 2.4.2.18). Catalysed by anthranilate phosphoribosyltransferase: trpD (RZS28_16885).
3) N-(5-Phospho-D-ribosyl)anthranilate <=> 1-(2-Carboxyphenylamino)-1-deoxy-D-ribulose 5-phosphate (R03509, EC 5.3.1.24). Catalysed by phosphoribosylanthranilate isomerase: RZS28_15310.
4) 1-(2-Carboxyphenylamino)-1-deoxy-D-ribulose 5-phosphate <=> Indoleglycerol phosphate. 1-(2-Carboxyphenylamino)-1-deoxy-D-ribulose 5-phosphate <=> Indoleglycerol phosphate + CO2 + H2O (R03508, EC 4.1.1.48). Catalysed by indole-3-glycerol phosphate synthase: RZS28_16560, trpC (RZS28_16890).
5) Indoleglycerol phosphate <=> L-Tryptophan. L-Serine + Indoleglycerol phosphate <=> L-Tryptophan + D-Glyceraldehyde 3-phosphate + H2O (R02722, EC 4.2.1.20). Catalysed by tryptophan synthase alpha chain: trpA (RZS28_03310); tryptophan synthase beta chain: trpB (RZS28_15315).

## Ornithine biosynthesis, glutamate => ornithine (module M00028, complete in this genome)
1) L-Glutamate <=> N-Acetyl-L-glutamate. Acetyl-CoA + L-Glutamate <=> CoA + N-Acetyl-L-glutamate (R00259, EC 2.3.1.1). Catalysed by glutamate N-acetyltransferase / amino-acid N-acetyltransferase: argJ (RZS28_08740).
2) N-Acetyl-L-glutamate <=> N-Acetyl-L-glutamate 5-phosphate. ATP + N-Acetyl-L-glutamate <=> ADP + N-Acetyl-L-glutamate 5-phosphate (R02649, EC 2.7.2.8). Catalysed by acetylglutamate kinase: argB (RZS28_13570).
3) N-Acetyl-L-glutamate 5-phosphate <=> N-Acetyl-L-glutamate 5-semialdehyde. N-Acetyl-L-glutamate 5-semialdehyde + Orthophosphate + NADP+ <=> N-Acetyl-L-glutamate 5-phosphate + NADPH + H+ (R03443, EC 1.2.1.38). Catalysed by N-acetyl-gamma-glutamyl-phosphate reductase: argC (RZS28_14350).
4) N-Acetyl-L-glutamate 5-semialdehyde <=> N-Acetylornithine. N-Acetylornithine + 2-Oxoglutarate <=> N-Acetyl-L-glutamate 5-semialdehyde + L-Glutamate (R02283, EC 2.6.1.11). Catalysed by acetylornithine/N-succinyldiaminopimelate aminotransferase: RZS28_02665.
5) N-Acetylornithine <=> L-Ornithine. N-Acetylornithine + H2O <=> Acetate + L-Ornithine (R00669, EC 3.5.1.16). Catalysed by acetylornithine deacetylase: argE (RZS28_14865). Alternatively: N-Acetylornithine + L-Glutamate <=> L-Ornithine + N-Acetyl-L-glutamate (R02282, EC 2.3.1.35). Catalysed by glutamate N-acetyltransferase / amino-acid N-acetyltransferase: argJ.

## Ornithine-ammonia cycle (module M00978, complete in this genome)
1) Ammonia <=> L-Glutamine. ATP + L-Glutamate + Ammonia <=> ADP + Orthophosphate + L-Glutamine (R00253, EC 6.3.1.2). Catalysed by glutamine synthetase: glnA (RZS28_17600).
2) L-Glutamine <=> Carbamoyl phosphate. 2 ATP + L-Glutamine + HCO3- + H2O <=> 2 ADP + Orthophosphate + L-Glutamate + Carbamoyl phosphate (R00575, EC 6.3.5.5). Catalysed by carbamoyl-phosphate synthase large subunit: carB (RZS28_04080); carbamoyl-phosphate synthase small subunit: carA (RZS28_13635).
3) Carbamoyl phosphate <=> L-Citrulline. Carbamoyl phosphate + L-Ornithine <=> Orthophosphate + L-Citrulline (R01398, EC 2.1.3.3). Catalysed by ornithine carbamoyltransferase: argF (RZS28_02660).
4) L-Citrulline <=> N-(L-Arginino)succinate. ATP + L-Citrulline + L-Aspartate <=> AMP + Diphosphate + N-(L-Arginino)succinate (R01954, EC 6.3.4.5). Catalysed by argininosuccinate synthase: RZS28_03210.
5) N-(L-Arginino)succinate <=> L-Arginine. N-(L-Arginino)succinate <=> Fumarate + L-Arginine (R01086, EC 4.3.2.1). Catalysed by argininosuccinate lyase: argH (RZS28_02070).
6) L-Arginine <=> CO2 + Ammonia. L-Arginine + 2 H2O <=> L-Ornithine + CO2 + 2 Ammonia (R13308, EC 3.5.3.27). Catalysed by arginine dihydrolase: RZS28_04620.

## Guanine ribonucleotide biosynthesis, IMP => GDP,GTP (module M00050, complete in this genome)
1) IMP <=> Xanthosine 5'-phosphate. IMP + NAD+ + H2O <=> Xanthosine 5'-phosphate + NADH + H+ (R01130, EC 1.1.1.205). Catalysed by IMP dehydrogenase: guaB (RZS28_04170).
2) Xanthosine 5'-phosphate <=> GMP. ATP + Xanthosine 5'-phosphate + Ammonia <=> AMP + Diphosphate + GMP (R01230, EC 6.3.5.2). Catalysed by GMP synthase (glutamine-hydrolysing): RZS28_07345, guaA (RZS28_15945). Alternatively: ATP + Xanthosine 5'-phosphate + L-Glutamine + H2O <=> AMP + Diphosphate + GMP + L-Glutamate (R01231, EC 6.3.5.2). Catalysed by GMP synthase (glutamine-hydrolysing): RZS28_07345, guaA.
3) GMP <=> GDP. ATP + GMP <=> ADP + GDP (R00332, EC 2.7.4.8). Catalysed by guanylate kinase: gmk (RZS28_15030).
4) GDP <=> GTP. ATP + GDP <=> ADP + GTP (R00330, EC 2.7.4.6). Catalysed by nucleoside-diphosphate kinase: ndk (RZS28_13050).

## Pyrimidine ribonucleotide biosynthesis, UMP => UDP/UTP,CDP/CTP (module M00052, complete in this genome)
1) UMP <=> UDP. ATP + UMP <=> ADP + UDP (R00158, EC 2.7.4.22). Catalysed by uridylate kinase: pyrH (RZS28_05680).
2) UDP <=> UTP. ATP + UDP <=> ADP + UTP (R00156, EC 2.7.4.6). Catalysed by nucleoside-diphosphate kinase: ndk.
3) UTP <=> CTP. ATP + UTP + Ammonia <=> ADP + Orthophosphate + CTP (R00571, EC 6.3.4.2). Catalysed by CTP synthase: RZS28_16830. Alternatively: ATP + UTP + L-Glutamine + H2O <=> ADP + Orthophosphate + CTP + L-Glutamate (R00573, EC 6.3.4.2). Catalysed by CTP synthase: RZS28_16830.
4) CTP <=> CDP. ATP + CDP <=> ADP + CTP (R00570, EC 2.7.4.6). Catalysed by nucleoside-diphosphate kinase: ndk.

## NAD biosynthesis, aspartate => quinolinate => NAD (module M00115, complete in this genome)
1) L-Aspartate <=> Iminoaspartate. L-Aspartate + Oxygen <=> Iminoaspartate + Hydrogen peroxide (R00481, EC 1.4.3.16). Catalysed by L-aspartate oxidase: RZS28_00305.
2) Iminoaspartate <=> Quinolinate. Quinolinate + 2 H2O + Orthophosphate <=> Iminoaspartate + Glycerone phosphate (R04292, EC 2.5.1.72). Catalysed by quinolinate synthase: nadA (RZS28_00310).
3) Quinolinate <=> Nicotinate D-ribonucleotide. Nicotinate D-ribonucleotide + Diphosphate + CO2 <=> Quinolinate + 5-Phospho-alpha-D-ribose 1-diphosphate (R03348, EC 2.4.2.19). Catalysed by nicotinate-nucleotide pyrophosphorylase (carboxylating): nadC (RZS28_00300).
4) Nicotinate D-ribonucleotide <=> Deamino-NAD+. ATP + Nicotinate D-ribonucleotide <=> Diphosphate + Deamino-NAD+ (R03005, EC 2.7.7.18). Catalysed by nicotinate-nucleotide adenylyltransferase: RZS28_11095.
5) Deamino-NAD+ <=> NAD+. ATP + Deamino-NAD+ + Ammonia <=> AMP + Diphosphate + NAD+ (R00189, EC 6.3.1.5). Catalysed by NAD+ synthase: RZS28_15220.

## Coenzyme A biosynthesis, pantothenate => CoA (module M00120, complete in this genome)
1) Pantothenate <=> D-4'-Phosphopantothenate. ATP + Pantothenate <=> ADP + D-4'-Phosphopantothenate (R03018, EC 2.7.1.33). Catalysed by type I pantothenate kinase: coaA (RZS28_08945).
2) D-4'-Phosphopantothenate <=> (R)-4'-Phosphopantothenoyl-L-cysteine. CTP + D-4'-Phosphopantothenate + L-Cysteine <=> CMP + Diphosphate + (R)-4'-Phosphopantothenoyl-L-cysteine (R04231, EC 6.3.2.5). Catalysed by phosphopantothenoylcysteine decarboxylase / phosphopantothenate---cysteine ligase: coaBC (RZS28_11665).
3) (R)-4'-Phosphopantothenoyl-L-cysteine <=> Pantetheine 4'-phosphate. (R)-4'-Phosphopantothenoyl-L-cysteine <=> Pantetheine 4'-phosphate + CO2 (R03269, EC 4.1.1.36). Catalysed by phosphopantothenoylcysteine decarboxylase / phosphopantothenate---cysteine ligase: coaBC.
4) Pantetheine 4'-phosphate <=> Dephospho-CoA. ATP + Pantetheine 4'-phosphate <=> Diphosphate + Dephospho-CoA (R03035, EC 2.7.7.3). Catalysed by pantetheine-phosphate adenylyltransferase: coaD (RZS28_13305).
5) Dephospho-CoA <=> CoA. ATP + Dephospho-CoA <=> ADP + CoA (R00130, EC 2.7.1.24). Catalysed by dephospho-CoA kinase: coaE (RZS28_07665).

## Biotin biosynthesis, pimeloyl-ACP/CoA => biotin (module M00123, complete in this genome)
1) Pimeloyl-[acyl-carrier protein] <=> 8-Amino-7-oxononanoate. Pimeloyl-[acyl-carrier protein] + L-Alanine <=> 8-Amino-7-oxononanoate + Acyl-carrier protein + CO2 (R10124, EC 2.3.1.47). Catalysed by 8-amino-7-oxononanoate synthase: bioF (RZS28_14380).
2) New starting compound: Pimeloyl-CoA <=> 8-Amino-7-oxononanoate. Pimeloyl-CoA + L-Alanine <=> 8-Amino-7-oxononanoate + CoA + CO2 (R03210, EC 2.3.1.47). Catalysed by 8-amino-7-oxononanoate synthase: bioF.
3) 8-Amino-7-oxononanoate <=> 7,8-Diaminononanoate. S-Adenosyl-L-methionine + 8-Amino-7-oxononanoate <=> S-Adenosyl-4-methylthio-2-oxobutanoate + 7,8-Diaminononanoate (R03231, EC 2.6.1.62). Catalysed by adenosylmethionine---8-amino-7-oxononanoate aminotransferase: RZS28_14385.
4) 7,8-Diaminononanoate <=> Dethiobiotin. ATP + 7,8-Diaminononanoate + CO2 <=> ADP + Orthophosphate + Dethiobiotin (R03182, EC 6.3.3.3). Catalysed by dethiobiotin synthetase: bioD (RZS28_14375).
5) Dethiobiotin <=> Biotin. Dethiobiotin + Sulfur donor + 2 S-Adenosyl-L-methionine + 2 e- + 2 H+ <=> Biotin + 2 L-Methionine + 2 5'-Deoxyadenosine (R01078, EC 2.8.1.6). Catalysed by biotin synthase: bioB (RZS28_15325).

## Molybdenum cofactor biosynthesis, GTP => molybdenum cofactor (module M00880, complete in this genome)
1) GTP <=> (8S)-3',8-Cyclo-7,8-dihydroguanosine 5'-triphosphate. GTP + S-Adenosyl-L-methionine + Reduced acceptor <=> (8S)-3',8-Cyclo-7,8-dihydroguanosine 5'-triphosphate + 5'-Deoxyadenosine + L-Methionine + Acceptor (R09394, EC 4.1.99.22). Catalysed by GTP 3',8-cyclase: moaA (RZS28_01380).
2) (8S)-3',8-Cyclo-7,8-dihydroguanosine 5'-triphosphate <=> Precursor Z. (8S)-3',8-Cyclo-7,8-dihydroguanosine 5'-triphosphate + H2O <=> Precursor Z + Diphosphate (R11372, EC 4.6.1.17). Catalysed by cyclic pyranopterin monophosphate synthase: moaC (RZS28_16895).
3) Precursor Z <=> Molybdopterin. Precursor Z + 2 Thiocarboxy-[sulfur-carrier protein] <=> Molybdopterin + 2 Sulfur-carrier protein (R09395, EC 2.8.1.12). Catalysed by molybdopterin synthase catalytic subunit: RZS28_11755.
4) Molybdopterin <=> Adenylated molybdopterin. ATP + Molybdopterin <=> Diphosphate + Adenylated molybdopterin (R09726, EC 2.7.7.75). Catalysed by molybdopterin adenylyltransferase: mog (RZS28_02905).
5) Adenylated molybdopterin <=> Molybdoenzyme molybdenum cofactor. Adenylated molybdopterin + Molybdate <=> Molybdoenzyme molybdenum cofactor + AMP + H2O (R09735, EC 2.10.1.1). Catalysed by molybdopterin molybdotransferase: RZS28_15115, RZS28_15125, RZS28_16900.

## Adenine ribonucleotide biosynthesis, IMP => ADP,ATP (module M00049, complete in this genome)
1) IMP <=> N6-(1,2-Dicarboxyethyl)-AMP. GTP + IMP + L-Aspartate <=> GDP + Orthophosphate + N6-(1,2-Dicarboxyethyl)-AMP (R01135, EC 6.3.4.4). Catalysed by adenylosuccinate synthase: RZS28_14925.
2) N6-(1,2-Dicarboxyethyl)-AMP <=> AMP. N6-(1,2-Dicarboxyethyl)-AMP <=> Fumarate + AMP (R01083, EC 4.3.2.2). Catalysed by adenylosuccinate lyase: purB.
3) AMP <=> ADP. ATP + AMP <=> 2 ADP (R00127, EC 2.7.4.3). Catalysed by adenylate kinase: RZS28_16550.
4) ADP <=> ATP. ATP + NDP <=> ADP + Nucleoside triphosphate (R00331, EC 2.7.4.6). Catalysed by nucleoside-diphosphate kinase: ndk.

## C1-unit interconversion, prokaryotes (module M00140, complete in this genome)
1) Tetrahydrofolate <=> 5,10-Methylenetetrahydrofolate. Reaction R00945 (glyA), as in step 1 of module M00346.
2) 5,10-Methylenetetrahydrofolate <=> 5,10-Methenyltetrahydrofolate. 5,10-Methylenetetrahydrofolate + NADP+ <=> 5,10-Methenyltetrahydrofolate + NADPH (R01220, EC 1.5.1.5). Catalysed by methylenetetrahydrofolate/methylenetetrahydromethanopterin dehydrogenase (NADP+): RZS28_14310.
3) 5,10-Methenyltetrahydrofolate <=> 10-Formyltetrahydrofolate. 5,10-Methenyltetrahydrofolate + H2O <=> 10-Formyltetrahydrofolate + H+ (R01655, EC 3.5.4.9). Catalysed by methenyltetrahydrofolate cyclohydrolase: RZS28_14315.
4) 10-Formyltetrahydrofolate <=> Tetrahydrofolate. Tetrahydrofolate + Formate + ATP <=> ADP + Orthophosphate + 10-Formyltetrahydrofolate (R00943, EC 6.3.4.3). Catalysed by formate--tetrahydrofolate ligase: RZS28_09830.

## Assimilatory sulfate reduction, sulfate => H2S (module M00176, complete in this genome)
1) Sulfate <=> Adenylyl sulfate. ATP + Sulfate <=> Diphosphate + Adenylyl sulfate (R00529, EC 2.7.7.4). Catalysed by bifunctional enzyme CysN/CysC: cysN (RZS28_08335); sulfate adenylyltransferase subunit 2: cysD (RZS28_08340).
2) Adenylyl sulfate <=> 3'-Phosphoadenylyl sulfate. ATP + Adenylyl sulfate <=> ADP + 3'-Phosphoadenylyl sulfate (R00509, EC 2.7.1.25). Catalysed by bifunctional enzyme CysN/CysC: cysN.
3) 3'-Phosphoadenylyl sulfate <=> Sulfite. Thioredoxin + 3'-Phosphoadenylyl sulfate <=> Thioredoxin disulfide + Sulfite + Adenosine 3',5'-bisphosphate (R02021, EC 1.8.4.8). Catalysed by phosphoadenosine phosphosulfate reductase: RZS28_01445.
4) Sulfite <=> Hydrogen sulfide. Hydrogen sulfide + 3 NADP+ + 3 H2O <=> Sulfite + 3 NADPH + 3 H+ (R00858, EC 1.8.1.2). Catalysed by sulfite reductase (NADPH) flavoprotein alpha-component: RZS28_07050; sulfite reductase (NADPH) hemoprotein beta-component: RZS28_01440.

## Glycine cleavage system (module M00621, complete in this genome)
1) Glycine + Lipoylprotein <=> [Protein]-S8-aminomethyldihydrolipoyllysine + CO2 (R03425, EC 1.4.4.2). Catalysed by glycine cleavage system P protein (glycine dehydrogenase) subunit 1: gcvPA (RZS28_10470); glycine cleavage system P protein (glycine dehydrogenase) subunit 2: gcvPB (RZS28_10475).
2) [Protein]-S8-aminomethyldihydrolipoyllysine + Tetrahydrofolate <=> Dihydrolipoylprotein + 5,10-Methylenetetrahydrofolate + Ammonia (R04125, EC 2.1.2.10). Catalysed by glycine cleavage system T protein (aminomethyltransferase): gcvT (RZS28_10460).
3) Dihydrolipoylprotein <=> Lipoylprotein. Dihydrolipoylprotein + NAD+ <=> Lipoylprotein + NADH + H+ (R03815, EC 1.8.1.4). Catalysed by dihydrolipoyl dehydrogenase: lpdA.
4) From the substrate of step 2: Glycine + Tetrahydrofolate <=> Ammonia + 5,10-Methylenetetrahydrofolate. Glycine + Tetrahydrofolate + NAD+ <=> 5,10-Methylenetetrahydrofolate + Ammonia + CO2 + NADH + H+ (R01221, EC 1.4.1.27). Catalysed by glycine cleavage system P protein (glycine dehydrogenase) subunit 1: gcvPA; glycine cleavage system P protein (glycine dehydrogenase) subunit 2: gcvPB; dihydrolipoyl dehydrogenase: lpdA; glycine cleavage system T protein (aminomethyltransferase): gcvT; glycine cleavage system H protein: gcvH (RZS28_10465).

## Assimilatory nitrate reduction, nitrate => ammonia (module M00531, complete in this genome)
1) Nitrate <=> Nitrite. Nitrite + Acceptor + H2O <=> Nitrate + Reduced acceptor (R00798, EC 1.7.99.-). Catalysed by assimilatory nitrate reductase catalytic subunit: RZS28_07055.
2) Nitrite <=> Ammonia. Ammonia + 2 H2O + 6 Oxidized ferredoxin <=> Nitrite + 6 Reduced ferredoxin + 6 H+ (R00790, EC 1.7.7.1). Catalysed by ferredoxin-nitrite reductase: RZS28_07045. Alternatively: Ammonia + 3 NAD+ + 2 H2O <=> Nitrite + 3 NADH + 3 H+ (R00787, EC 1.7.1.4). Catalysed by nitrite reductase [NAD(P)H] large subunit: RZS28_07040. Alternatively: Ammonia + 3 NADP+ + 2 H2O <=> Nitrite + 3 NADPH + 3 H+ (R00789, EC 1.7.1.4). Catalysed by nitrite reductase [NAD(P)H] large subunit: RZS28_07040.

## Leucine biosynthesis, 2-oxoisovalerate => 2-oxoisocaproate (module M00432, complete in this genome)
1) 3-Methyl-2-oxobutanoic acid + Acetyl-CoA <=> alpha-Isopropylmalate. alpha-Isopropylmalate + CoA <=> Acetyl-CoA + 3-Methyl-2-oxobutanoic acid + H2O (R01213, EC 2.3.3.13). Catalysed by 2-isopropylmalate synthase: cimA (RZS28_15265), RZS28_17910.
2) alpha-Isopropylmalate => (2R,3S)-3-Isopropylmalate. alpha-Isopropylmalate <=> 2-Isopropylmaleate + H2O (R03968, EC 4.2.1.33). Catalysed by 3-isopropylmalate/(R)-2-methylmalate dehydratase large subunit: leuC (RZS28_17775); 3-isopropylmalate/(R)-2-methylmalate dehydratase small subunit: leuD (RZS28_01870). Then: (2R,3S)-3-Isopropylmalate <=> 2-Isopropylmaleate + H2O (R04001, EC 4.2.1.33). Catalysed by 3-isopropylmalate/(R)-2-methylmalate dehydratase large subunit: leuC; 3-isopropylmalate/(R)-2-methylmalate dehydratase small subunit: leuD.
3) (2R,3S)-3-Isopropylmalate <=> 4-Methyl-2-oxopentanoate. (2R,3S)-3-Isopropylmalate + NAD+ <=> (2S)-2-Isopropyl-3-oxosuccinate + NADH + H+ (R04426, EC 1.1.1.85). Catalysed by 3-isopropylmalate dehydrogenase: leuB (RZS28_04435). Then: 4-Methyl-2-oxopentanoate + CO2 <=> (2S)-2-Isopropyl-3-oxosuccinate (R01652). Non-enzymatic.

## Fatty acid biosynthesis, initiation (module M00082, complete in this genome)
1) Acetyl-CoA <=> Malonyl-CoA. ATP + Acetyl-CoA + HCO3- <=> ADP + Orthophosphate + Malonyl-CoA (R00742, EC 6.4.1.2). Catalysed by acetyl-CoA carboxylase, biotin carboxylase subunit: accC (RZS28_02285); acetyl-CoA carboxylase carboxyl transferase subunit alpha: RZS28_15620; acetyl-CoA carboxylase carboxyl transferase subunit beta: accD (RZS28_03315); acetyl-CoA carboxylase biotin carboxyl carrier protein: accB (RZS28_02280).
2) Malonyl-CoA <=> Malonyl-[acyl-carrier protein]. Malonyl-CoA + Acyl-carrier protein <=> CoA + Malonyl-[acyl-carrier protein] (R01626, EC 2.3.1.39). Catalysed by [acyl-carrier-protein] S-malonyltransferase: fabD (RZS28_00965).
3) From the substrate of step 1: Acetyl-CoA <=> Acetyl-[acyl-carrier protein]. Reaction R01624. No gene is listed for this step.
4) Acetyl-[acyl-carrier protein] + Malonyl-[acyl-carrier protein] <=> Acetoacetyl-[acp]. Reaction R04355 (fabB, fabF), as in step 1 of module M00083.
* Alternative to steps 3-4: Acetyl-CoA + Malonyl-[acyl-carrier protein] <=> Acetoacetyl-[acp]. Acetyl-CoA + Malonyl-[acyl-carrier protein] <=> Acetoacetyl-[acp] + CoA + CO2 (R10707, EC 2.3.1.180). Catalysed by 3-oxoacyl-[acyl-carrier-protein] synthase III: RZS28_04535, RZS28_16980.

## dTDP-L-Rha biosynthesis, Glc-1P => dTDP-L-Rha (module M00793, complete in this genome)
1) D-Glucose 1-phosphate <=> dTDP-glucose. dTTP + D-Glucose 1-phosphate <=> Diphosphate + dTDP-glucose (R02328, EC 2.7.7.24). Catalysed by glucose-1-phosphate thymidylyltransferase: rfbA (RZS28_04350).
2) dTDP-glucose <=> dTDP-4-oxo-6-deoxy-D-glucose. dTDP-glucose <=> dTDP-4-oxo-6-deoxy-D-glucose + H2O (R06513, EC 4.2.1.46). Catalysed by dTDP-glucose 4,6-dehydratase: rfbB (RZS28_04360), RZS28_18435.
3) dTDP-4-oxo-6-deoxy-D-glucose <=> dTDP-4-dehydro-beta-L-rhamnose (R06514, EC 5.1.3.13). Catalysed by dTDP-4-dehydrorhamnose 3,5-epimerase: rfbC (RZS28_04365), rfbC (RZS28_08280).
4) dTDP-4-dehydro-beta-L-rhamnose <=> dTDP-L-rhamnose. dTDP-L-rhamnose + NADP+ <=> dTDP-4-dehydro-beta-L-rhamnose + NADPH + H+ (R02777, EC 1.1.1.133). Catalysed by dTDP-4-dehydrorhamnose reductase: rfbD (RZS28_04355).

## Glycogen biosynthesis, glucose-1P => glycogen/starch (module M00854, complete in this genome)
1) D-Glucose 1-phosphate <=> UDP-glucose. UTP + D-Glucose 1-phosphate <=> Diphosphate + UDP-glucose (R00289, EC 2.7.7.9). Catalysed by UTP--glucose-1-phosphate uridylyltransferase: galU (RZS28_06505).
2) UDP-glucose <=> Amylose. Reaction R00292. No gene is listed for this step.
3) From the substrate of step 1: D-Glucose 1-phosphate <=> ADP-glucose. ATP + D-Glucose 1-phosphate <=> Diphosphate + ADP-glucose (R00948, EC 2.7.7.27). Catalysed by glucose-1-phosphate adenylyltransferase: glgC (RZS28_02100).
4) ADP-glucose <=> Amylose. ADP-glucose + Amylose <=> ADP + Amylose (R02421, EC 2.4.1.21). Catalysed by starch synthase: glgA (RZS28_02105).
5) Amylose <=> Starch (R02110, EC 2.4.1.18). Catalysed by 1,4-alpha-glucan branching enzyme: glgB (RZS28_02095).

## Lipoic acid biosynthesis, plants and bacteria, octanoyl-ACP => dihydrolipoyl-E2/H (module M00881, complete in this genome)
1) Octanoyl-[acp] <=> [Lipoyl-carrier protein E2]-N6-octanoyl-L-lysine. Octanoyl-[acp] + Lipoyl-carrier protein E2 <=> [Lipoyl-carrier protein E2]-N6-octanoyl-L-lysine + Acyl-carrier protein (R12427, EC 2.3.1.181). Catalysed by lipoyl(octanoyl) transferase: lipB (RZS28_18015).
2) [Lipoyl-carrier protein E2]-N6-octanoyl-L-lysine <=> Enzyme N6-(dihydrolipoyl)lysine. [Lipoyl-carrier protein E2]-N6-octanoyl-L-lysine + [Fe-S] cluster scaffold protein carrying a [4Fe-4S]2+ cluster + 2 S-Adenosyl-L-methionine + 2 Reduced [2Fe-2S] ferredoxin + 8 H+ <=> Enzyme N6-(dihydrolipoyl)lysine + [Fe-S] cluster scaffold protein + 2 Hydrogen sulfide + 4 Fe2+ + 2 L-Methionine + 2 5'-Deoxyadenosine + 2 Oxidized [2Fe-2S] ferredoxin (R12423, EC 2.8.1.8). Catalysed by lipoyl synthase: lipA (RZS28_16755).
3) From the substrate of step 1: Octanoyl-[acp] <=> [Glycine cleavage system H]-N6-octanoyl-L-lysine. Octanoyl-[acp] + Glycine cleavage system H <=> [Glycine cleavage system H]-N6-octanoyl-L-lysine + Acyl-carrier protein (R12428, EC 2.3.1.181). Catalysed by lipoyl(octanoyl) transferase: lipB.
4) [Glycine cleavage system H]-N6-octanoyl-L-lysine <=> Dihydrolipoylprotein. [Glycine cleavage system H]-N6-octanoyl-L-lysine + [Fe-S] cluster scaffold protein carrying a [4Fe-4S]2+ cluster + 2 S-Adenosyl-L-methionine + 2 Reduced [2Fe-2S] ferredoxin + 8 H+ <=> Dihydrolipoylprotein + [Fe-S] cluster scaffold protein + 2 Hydrogen sulfide + 4 Fe2+ + 2 L-Methionine + 2 5'-Deoxyadenosine + 2 Oxidized [2Fe-2S] ferredoxin (R12424, EC 2.8.1.8). Catalysed by lipoyl synthase: lipA.

## Serine biosynthesis, glycerate-3P => serine (module M00020, complete in this genome)
1) 3-Phospho-D-glycerate <=> 3-Phosphonooxypyruvate. 3-Phospho-D-glycerate + NAD+ <=> 3-Phosphonooxypyruvate + NADH + H+ (R01513, EC 1.1.1.95). Catalysed by D-3-phosphoglycerate dehydrogenase / 2-oxoglutarate reductase: serA (RZS28_12190), RZS28_14215.
2) 3-Phosphonooxypyruvate <=> O-Phospho-L-serine. O-Phospho-L-serine + 2-Oxoglutarate <=> 3-Phosphonooxypyruvate + L-Glutamate (R04173, EC 2.6.1.52). Catalysed by phosphoserine aminotransferase: RZS28_12185, serC (RZS28_14205).
3) O-Phospho-L-serine <=> L-Serine. O-Phospho-L-serine + H2O <=> L-Serine + Orthophosphate (R00582, EC 3.1.3.3). Catalysed by phosphoserine phosphatase: serB (RZS28_03245).

## Proline biosynthesis, glutamate => proline (module M00015, complete in this genome)
1) L-Glutamate <=> L-Glutamyl 5-phosphate. ATP + L-Glutamate <=> ADP + L-Glutamyl 5-phosphate (R00239, EC 2.7.2.11). Catalysed by glutamate 5-kinase: proB (RZS28_11105).
2) L-Glutamyl 5-phosphate <=> L-Glutamate 5-semialdehyde. L-Glutamate 5-semialdehyde + Orthophosphate + NADP+ <=> L-Glutamyl 5-phosphate + NADPH + H+ (R03313, EC 1.2.1.41). Catalysed by glutamate-5-semialdehyde dehydrogenase: RZS28_11100.
3) L-Glutamate 5-semialdehyde <=> (S)-1-Pyrroline-5-carboxylate. L-Glutamate 5-semialdehyde <=> (S)-1-Pyrroline-5-carboxylate + H2O (R03314). Non-enzymatic.
4) (S)-1-Pyrroline-5-carboxylate <=> L-Proline. L-Proline + NADP+ <=> (S)-1-Pyrroline-5-carboxylate + NADPH + H+ (R01251, EC 1.5.1.2). Catalysed by pyrroline-5-carboxylate reductase: proC (RZS28_01825).

## Propanoyl-CoA metabolism, propanoyl-CoA => succinyl-CoA (module M00741, complete in this genome)
1) Propanoyl-CoA <=> (S)-Methylmalonyl-CoA. ATP + Propanoyl-CoA + HCO3- <=> ADP + Orthophosphate + (S)-Methylmalonyl-CoA (R01859, EC 6.4.1.3). Catalysed by propionyl-CoA carboxylase alpha subunit: RZS28_14515; propionyl-CoA carboxylase beta subunit: RZS28_14525.
2) (S)-Methylmalonyl-CoA <=> (R)-Methylmalonyl-CoA. (R)-Methylmalonyl-CoA <=> (S)-Methylmalonyl-CoA (R02765, EC 5.1.99.1). Catalysed by methylmalonyl-CoA/ethylmalonyl-CoA epimerase: mce (RZS28_11615).
3) (R)-Methylmalonyl-CoA <=> Succinyl-CoA (R00833, EC 5.4.99.2). Catalysed by methylmalonyl-CoA mutase: scpA (RZS28_15860), RZS28_15870.

## Phosphatidylcholine (PC) biosynthesis, PE => PC (module M00091, complete in this genome)
1) Phosphatidylethanolamine <=> Phosphatidyl-N-methylethanolamine. S-Adenosyl-L-methionine + Phosphatidylethanolamine <=> S-Adenosyl-L-homocysteine + Phosphatidyl-N-methylethanolamine (R02056, EC 2.1.1.17). Catalysed by phosphatidylethanolamine/phosphatidyl-N-methylethanolamine N-methyltransferase: RZS28_07160, RZS28_10095, RZS28_17100.
2) Phosphatidyl-N-methylethanolamine <=> Phosphatidyl-N-dimethylethanolamine. S-Adenosyl-L-methionine + Phosphatidyl-N-methylethanolamine <=> S-Adenosyl-L-homocysteine + Phosphatidyl-N-dimethylethanolamine (R03424, EC 2.1.1.71). Catalysed by phosphatidylethanolamine/phosphatidyl-N-methylethanolamine N-methyltransferase: RZS28_07160, RZS28_10095, RZS28_17100.
3) Phosphatidyl-N-dimethylethanolamine <=> Phosphatidylcholine. S-Adenosyl-L-methionine + Phosphatidyl-N-dimethylethanolamine <=> S-Adenosyl-L-homocysteine + Phosphatidylcholine (R01320, EC 2.1.1.71). Catalysed by phosphatidylethanolamine/phosphatidyl-N-methylethanolamine N-methyltransferase: RZS28_07160, RZS28_10095, RZS28_17100.

## Phosphatidylethanolamine (PE) biosynthesis, PA => PS => PE (module M00093, complete in this genome)
1) Phosphatidate <=> CDP-diacylglycerol. CTP + Phosphatidate <=> Diphosphate + CDP-diacylglycerol (R01799, EC 2.7.7.41). Catalysed by phosphatidate cytidylyltransferase: RZS28_05695.
2) CDP-diacylglycerol <=> Phosphatidylserine. CDP-diacylglycerol + L-Serine <=> CMP + Phosphatidylserine (R01800, EC 2.7.8.8). Catalysed by CDP-diacylglycerol---serine O-phosphatidyltransferase: RZS28_01140.
3) Phosphatidylserine <=> Phosphatidylethanolamine. Phosphatidylserine <=> Phosphatidylethanolamine + CO2 (R02055, EC 4.1.1.65). Catalysed by phosphatidylserine decarboxylase: RZS28_15290, asd (RZS28_17115).

## GDP-Man biosynthesis, Fru-6P => GDP-Man (module M01000, complete in this genome)
1) D-Fructose 6-phosphate <=> D-Mannose 6-phosphate. D-Mannose 6-phosphate <=> D-Fructose 6-phosphate (R00772, EC 5.3.1.8). Catalysed by mannose-1-phosphate guanylyltransferase / mannose-6-phosphate isomerase: RZS28_13780.
2) D-Mannose 6-phosphate <=> D-Mannose 1-phosphate (R01818, EC 5.4.2.8). Catalysed by phosphomannomutase / phosphoglucomutase: RZS28_09455.
